Sphingolipid metabolism in Bacillus amyloliquefaciens (strain FZB42)
Subsystem of Path2Models BMID000000140851, a genome-scale metabolic model of Bacillus amyloliquefaciens (strain FZB42). It holds 3 reactions and 2 genes.
The model assigns no subsystems; reactions are grouped by the KEGG pathway of their KEGG reaction, so a group may be only a fragment of its pathway. Arrows are two-way because the pipeline did not curate directions.

1. Digalactosylceramide galactohydrolase (MNXR54757_i), EC 3.2.1.22
   H2O + lactosyl-N-acylsphingosine <=> D-galactosyl-N-acylsphingosine + D-galactopyranose  (intracellular)
   Genes: melA [RBAM_027220]
   KEGG R04019, R06094

2. D-Glucosyl-N-acylsphingosine glucohydrolase (MNXR14480_i), EC 3.2.1.45, 3.2.1.62
   H2O + beta-D-glucosyl-(1<->1)-ceramide <=> N-acylsphingosine + D-glucopyranose  (intracellular)
   Genes: RBAM_RS09745 [RBAM_019350]
   KEGG R01498

3. UDP-glucose:N-acylsphingosine D-glucosyltransferase (MNXR56950_i), EC 2.4.1.80
   H(+) + UDP + beta-D-glucosyl-(1<->1)-ceramide <=> N-acylsphingosine + UDP-D-glucose(2-)  (intracellular)
   Genes: RBAM_RS09745 [RBAM_019350]
   KEGG R01497, R06275

Genes: melA, RBAM_RS09745